One subsystem of Unknown_SEED_model (yw595/SEED), a genome-scale metabolic model of Escherichia coli B41: 14 reactions and 12 genes.
The model file names no subsystems; reactions are grouped by the subsystem or pathway that their identifiers have in BiGG, VMH, KEGG or MetaCyc, so a group may be only a fragment of its pathway.

1. GTP 7,8-8,9-dihydrolase, EC 3.5.4.16
   H2O + GTP <-> Formamidopyrimidine nucleoside triphosphate  (cytosol)
   Genes: peg.3119

2. Formamidopyrimidine nucleoside triphosphate 7,8-8,9-dihydrolase, EC 3.5.4.16
   H2O + Formamidopyrimidine nucleoside triphosphate <-> Formate + H+ + 2,5-Diaminopyrimidine nucleoside triphosphate  (cytosol)
   Genes: peg.3119

3. GTP 7,8-8,9-dihydrolase, EC 3.5.4.16
   2,5-Diaminopyrimidine nucleoside triphosphate <-> 2,5-Diamino-6-(5'-triphosphoryl-3',4'-trihydroxy-2'-oxopentyl)- amino-4-oxopyrimidine  (cytosol)
   Genes: peg.3119

4. 2-Amino-4-hydroxy-6-(erythro-1,2,3-trihydroxypropyl), EC 3.5.4.16
   H2O + 7,8-Dihydroneopterin 3'-triphosphate <-> 2,5-Diamino-6-(5'-triphosphoryl-3',4'-trihydroxy-2'-oxopentyl)- amino-4-oxopyrimidine  (cytosol)
   Genes: peg.3119

5. Dihydroneopterin triphosphate pyrophosphatase, EC 3.6.1.-
   H2O + 7,8-Dihydroneopterin 3'-triphosphate <-> PPi + Dihydroneopterin phosphate  (cytosol)
   Genes: peg.2834

6. chorismate:L-glutamine aminotransferase, EC 2.6.1.85
   L-Glutamine + Chorismate <-> L-Glutamate + ADC  (cytosol)
   Genes: (peg.2779) or (peg.4485) or (peg.2188)

7. Tetrahydrofolate:L-glutamate gamma-ligase (ADP-forming), EC 6.3.2.17
   ATP + L-Glutamate + Tetrahydrofolate <-> ADP + Phosphate + H+ + THF-L-glutamate  (cytosol)
   Genes: peg.3297

8. 7,8-dihydropteroate:L-glutamate ligase (ADP-forming), EC 6.3.2.17
   ATP + L-Glutamate + Dihydropteroate <-> ADP + Phosphate + H+ + Dihydrofolate  (cytosol)
   Genes: peg.3297

9. 4-amino-4-deoxychorismate pyruvate-lyase, EC 4.1.3.38
   ADC <-> Pyruvate + H+ + ABEE  (cytosol)
   Genes: peg.2029

10. 2-Amino-4-hydroxy-6-hydroxymethyl-7,8-dihydropteridine-, EC 2.5.1.15
   ABEE + 2-Amino-4-hydroxy-6-hydroxymethyl-7-8-dihydropteridinediphosphate <-> PPi + Dihydropteroate  (cytosol)
   Genes: (peg.4306) or (peg.128)

11. 2-Amino-4-hydroxy-6-hydroxymethyl-7,8-dihydropteridine:4-, EC 2.5.1.15
   ABEE + 6-hydroxymethyl dihydropterin <-> H2O + Dihydropteroate  (cytosol)
   Genes: (peg.4306) or (peg.128)

12. 2-Amino-4-hydroxy-6-(erythro-1,2,3-trihydroxypropyl), EC 3.1.3.1
   3 H2O + 7,8-Dihydroneopterin 3'-triphosphate <-> 3 Phosphate + 3 H+ + Dihydroneopterin  (cytosol)
   Genes: peg.1259

13. 2-Amino-4-hydroxy-6-(D-erythro-1,2,3-trihydroxypropyl)-7,8-, EC 4.1.2.25
   Dihydroneopterin <-> Glycolaldehyde + 6-hydroxymethyl dihydropterin  (cytosol)
   Genes: peg.4177

14. ATP:2-amino-4-hydroxy-6-hydroxymethyl-7,8-dihydropteridine, EC 2.7.6.3
   ATP + 6-hydroxymethyl dihydropterin <-> AMP + 2-Amino-4-hydroxy-6-hydroxymethyl-7-8-dihydropteridinediphosphate  (cytosol)
   Genes: peg.933

Genes: peg.3119, peg.4306, peg.128, peg.2029, peg.4177, peg.3297, peg.933, peg.2834, peg.2779, peg.4485, peg.2188, peg.1259

Subsystem: Folate biosynthesis